kegg_model (ArnaudBelcour/kegg2bipartitegraph): Biosynthesis of nucleotide sugars
Organism: an organism or community that the file does not name
216 reactions and 233 genes.

reaction | equation | compartment | EC | gene rule | PMID
dTDP-alpha-D-fucopyranose furanomutase | dTDP-D-fucose => dTDP-alpha-D-fucofuranose | cytosol | - | K20678 | -
R12557 | UDP-2-acetamido-4-amino-2,4,6-trideoxy-alpha-D-glucose + D-Alanine => UDP-2-acetamido-4-(D-alanylamino)-2,4,6-trideoxy-alpha-D-glucopyranose + H2O | cytosol | - | K24303 | -
R12558 | UDP-2-acetamido-4-(D-alanylamino)-2,4,6-trideoxy-alpha-D-glucopyranose => UDP-2-acetamido-4-(D-alanylamino)-2,4,6-trideoxy-alpha-D-mannopyranose | cytosol | - | K24304 | -
R12559 | UDP-2-acetamido-4-(D-alanylamino)-2,4,6-trideoxy-alpha-D-mannopyranose + H2O => 2-Acetamido-4-(D-alanylamino)-2,4,6-trideoxy-D-mannopyranose + UDP | cytosol | - | K24283 | -
R12567 | 2-Acetamido-4-(D-alanylamino)-2,4,6-trideoxy-D-mannopyranose + Phosphoenolpyruvate + H2O => 5-N-Acetyl-7-N-(D-alanyl)-legionaminic acid + Orthophosphate | cytosol | - | K24306 | -
R12562 | 5-N-Acetyl-7-N-(D-alanyl)-legionaminic acid + CTP => CMP-5-N-acetyl-7-N-(D-alanyl)-legionaminic acid + Diphosphate | cytosol | - | K24307 | -
acetyl-CoA:GDP-4-amino-4,6-dideoxy-alpha-D-mannose N-acetyltransferase | Acetyl-CoA + GDP-4-amino-4,6-dideoxy-alpha-D-mannose => CoA + GDP-4-acetamido-4,6-dideoxy-alpha-D-mannose | cytosol | - | K17939 | -
ATP:D-fructose 6-phosphotransferase | ATP + D-Fructose => ADP + D-Fructose 6-phosphate | cytosol | - | K00844 or K00847 | -
L-glutamine:D-fructose-6-phosphate isomerase (deaminating); | L-Glutamine + D-Fructose 6-phosphate => L-Glutamate + D-Glucosamine 6-phosphate | cytosol | - | K00820 | -
dTDP-3-amino-2,3,6-trideoxy-4-keto-D-glucose:2-oxoglutarate aminotransferase | dTDP-3,4-dioxo-2,6-dideoxy-D-glucose + L-Glutamate => dTDP-3-amino-2,3,6-trideoxy-4-keto-D-glucose + 2-Oxoglutarate | cytosol | - | K16436 | -
dTDP-4-amino-4,6-dideoxy-D-glucose:2-oxoglutarate aminotransferase | dTDP-4-amino-4,6-dideoxy-D-glucose + 2-Oxoglutarate => dTDP-4-oxo-6-deoxy-D-glucose + L-Glutamate | cytosol | - | K13308 or K20428 or K20429 or K21328 | -
R13442 | UDP-2-acetamido-4-dehydro-2,6-dideoxyglucose + L-Glutamate => UDP-2-acetamido-4-amino-2,4,6-trideoxy-D-galactose + 2-Oxoglutarate | cytosol | - | K25626 | -
UDP-2-acetamido-4-amino-2,4,6-trideoxy-alpha-D-galactose:2-oxoglutarate ligase (ADP-forming) | ATP + UDP-2-acetamido-4-amino-2,4,6-trideoxy-D-galactose + 2-Oxoglutarate => ADP + Orthophosphate + UDP-yelosamine | cytosol | - | K27969 | -
dTDP-3-amino-3,6-dideoxy-alpha-D-galactopyranose:2-oxoglutarate aminotransferase | dTDP-3-amino-3,6-dideoxy-alpha-D-galactopyranose + 2-Oxoglutarate => dTDP-3-dehydro-6-deoxy-alpha-D-galactopyranose + L-Glutamate | cytosol | - | K20680 | -
UDP-2-acetamido-3-amino-2,3-dideoxy-alpha-D-glucuronate:2-oxoglutarate aminotransferase | UDP-2-acetamido-2-deoxy-alpha-D-ribo-hex-3-uluronate + L-Glutamate => UDP-2-acetamido-3-amino-2,3-dideoxy-alpha-D-glucuronate + 2-Oxoglutarate | cytosol | - | K13017 | -
UDP-4-amino-4,6-dideoxy-N-acetyl-alpha-D-glucosamine:2-oxoglutarate aminotransferase | UDP-2-acetamido-4-amino-2,4,6-trideoxy-alpha-D-glucose + 2-Oxoglutarate => UDP-2-acetamido-4-dehydro-2,6-dideoxyglucose + L-Glutamate | cytosol | - | K15910 or K24280 | -
R12606 | UDP-2-acetamido-2,6-dideoxy-beta-L-arabino-hexos-4-ulose + L-Glutamate => UDP-4-amino-4,6-dideoxy-N-acetyl-beta-L-idosamine + 2-Oxoglutarate | cytosol | - | K24280 | -
UDP-4-amino-4,6-dideoxy-N-acetyl-beta-L-altrosamine:2-oxoglutarate aminotransferase | UDP-4-amino-4,6-dideoxy-N-acetyl-beta-L-altrosamine + 2-Oxoglutarate => UDP-2-acetamido-2,6-dideoxy-beta-L-arabino-hexos-4-ulose + L-Glutamate | cytosol | - | K15895 | -
dTDP-3-amino-3,6-dideoxy-alpha-D-glucopyranose:2-oxoglutarate aminotransferase | dTDP-3-oxo-6-deoxy-D-glucose + L-Glutamate => dTDP-3-amino-3,6-dideoxy-D-glucose + 2-Oxoglutarate | cytosol | - | K19854 or K24250 | -
dTDP-4-amino-4,6-dideoxy-D-galactose:2-oxoglutarate aminotransferase | dTDP-4-amino-4,6-dideoxy-D-galactose + 2-Oxoglutarate => dTDP-4-oxo-6-deoxy-D-glucose + L-Glutamate | cytosol | - | K02805 | -
UDP-3-ketoglucose:L-glutamate aminotransferase | UDP-3-ketoglucose + L-Glutamate => UDP-kanosamine + 2-Oxoglutarate | cytosol | - | K16016 or K20572 | -
GDP-4-amino-4,6-dideoxy-alpha-D-mannose:2-oxoglutarate aminotransferase | GDP-4-amino-4,6-dideoxy-alpha-D-mannose + 2-Oxoglutarate => GDP-4-dehydro-6-deoxy-D-mannose + L-Glutamate | cytosol | - | K13010 | -
GDP-4-dehydro-alpha-D-rhamnose 3-hydro-lyase | GDP-4-dehydro-6-deoxy-D-mannose + L-Glutamate => GDP-4-dehydro-3,6-dideoxy-alpha-D-mannose + 2-Oxoglutarate + Ammonia | cytosol | - | K21131 | -
rxn07474 | UDP-L-Ara4O + L-Glutamate => UDP-L-Ara4N + 2-Oxoglutarate | cytosol | - | K07806 | -
rxn07475 | 10-Formyltetrahydrofolate + UDP-L-Ara4N => Tetrahydrofolate + UDP-L-Ara4FN | cytosol | - | K10011 | -
dTDP-4-amino-2,3,4,6-tetradeoxy-D-glucose:2-oxoglutarate aminotransferase | dTDP-4-oxo-2,3,6-trideoxy-D-glucose + L-Glutamate => dTDP-4-amino-2,3,4,6-tetradeoxy-D-glucose + 2-Oxoglutarate | cytosol | - | K13329 | -
S-adenosyl-L-methionine:dTDP-4-amino-2,3,4,6-tetradeoxy-D-glucose N,N-dimethyltransferase | dTDP-4-amino-2,3,4,6-tetradeoxy-D-glucose + 2 S-Adenosyl-L-methionine => dTDP-D-forosamine + 2 S-Adenosyl-L-homocysteine | cytosol | - | K13330 | -
dTDP-3-amino-3,4,6-trideoxy-D-glucose:2-oxoglutarate aminotransferase | dTDP-3-oxo-4,6-dideoxy-D-glucose + L-Glutamate => dTDP-3-amino-3,4,6-trideoxy-D-glucose + 2-Oxoglutarate | cytosol | - | K13310 or K16436 | -
S-adenosyl-L-methionine:dTDP-3-amino-3,4,6-trideoxy-alpha-D-glucopyranose 3-N,N-dimethyltransferase | dTDP-3-amino-3,4,6-trideoxy-D-glucose + 2 S-Adenosyl-L-methionine => dTDP-D-desosamine + 2 S-Adenosyl-L-homocysteine | cytosol | - | K13311 or K13326 | -
dTDP-4-dehydro-6-deoxy-alpha-D-glucopyranose hydro-lyase (dTDP-2,6-dideoxy-D-glycero-hex-2-enos-4-ulose-forming) | dTDP-4-oxo-6-deoxy-D-glucose => dTDP-3,4-dioxo-2,6-dideoxy-D-glucose + H2O | cytosol | - | K16435 | -
R08927 | dTDP-3,4-dioxo-2,6-dideoxy-D-glucose => dTDP-3-oxo-2,6-dideoxy-D-glucose | cytosol | - | K19859 | -
R08928 | dTDP-3-oxo-2,6-dideoxy-D-glucose => dTDP-2,6-dideoxy-D-kanosamine | cytosol | - | K16436 | -
R08929 | dTDP-2,6-dideoxy-D-kanosamine => dTDP-D-angolosamine | cytosol | - | K13332 | -
dTDP-4-oxo-2,6-dideoxy-D-glucose:NADP+ 3-oxidoreductase | dTDP-3,4-dioxo-2,6-dideoxy-D-glucose + NADPH + H+ => dTDP-4-oxo-2,6-dideoxy-D-glucose + NADP+ | cytosol | - | K13327 | -
dTDP-4-oxo-2,6-dideoxy-D-glucose 3,5-epimerase | dTDP-4-oxo-2,6-dideoxy-D-glucose => dTDP-4-oxo-2,6-dideoxy-L-mannose | cytosol | - | K19858 | -
rxn04296 | dTDP-4-oxo-2,6-dideoxy-L-mannose + NADPH + H+ => dTDP-L-olivose + NADP+ | cytosol | - | K13319 | -
S-adenosyl-L-methionine:dTDP-4-oxo-2,6-dideoxy-L-mannose 3-O-methyltransferase | S-Adenosyl-L-methionine + dTDP-4-oxo-2,6-dideoxy-L-mannose => S-Adenosyl-L-homocysteine + dTDP-3-O-methyl-4-oxo-2,6-dideoxy-L-mannose | cytosol | - | K19856 | -
R11042 | dTDP-3-O-methyl-4-oxo-2,6-dideoxy-L-mannose => dTDP-L-oleandrose | cytosol | - | K19857 | -
dTDP-4-dehydro-2,6-dideoxy-alpha-D-glucose hydro-lyase (dTDP-2,3,6-trideoxy-alpha-D-hexopyranose-forming) | dTDP-4-oxo-2,6-dideoxy-D-glucose + Reduced ferredoxin + H+ => dTDP-4-oxo-2,3,6-trideoxy-D-glucose + H2O + Oxidized ferredoxin | cytosol | - | K13328 | -
dTDP-4-oxo-2,6-dideoxy-D-allose:NADP+ 3-oxidoreductase | dTDP-3,4-dioxo-2,6-dideoxy-D-glucose + NADPH + H+ => dTDP-4-oxo-2,6-dideoxy-D-allose + NADP+ | cytosol | - | K13315 | -
dTDP-4-oxo-2,6-dideoxy-D-allose 5-epimerase | dTDP-4-oxo-2,6-dideoxy-D-allose => dTDP-4-oxo-2,6-dideoxy-L-mannose | cytosol | - | K16438 | -
S-adenosyl-L-methionine:dTDP-4-oxo-2,6-dideoxy-D-allose 3-C-methyltransferase | S-Adenosyl-L-methionine + dTDP-4-oxo-2,6-dideoxy-D-allose => S-Adenosyl-L-homocysteine + dTDP-3-methyl-4-oxo-2,6-dideoxy-D-glucose | cytosol | - | K13317 | -
dTDP-3-methyl-4-oxo-2,6-dideoxy-D-glucose 5-epimerase | dTDP-3-methyl-4-oxo-2,6-dideoxy-D-glucose => dTDP-3-methyl-4-oxo-2,6-dideoxy-L-allose | cytosol | - | K13316 or K16438 | -
dTDP-L-mycarose:NADP+ 4-oxidoreductase | dTDP-3-methyl-4-oxo-2,6-dideoxy-L-allose + NADPH + H+ => dTDP-L-mycarose + NADP+ | cytosol | - | K13318 | -
dTDP-4-dehydro-6-deoxy-alpha-D-glucopyranose:dTDP-3-dehydro-6-deoxy-alpha-D-glucopyranose isomerase | dTDP-4-oxo-6-deoxy-D-glucose => dTDP-3-oxo-6-deoxy-D-glucose | cytosol | - | K19853 or K24249 | -
dTDP-4-dehydro-6-deoxy-alpha-D-glucopyranose:dTDP-3-dehydro-6-deoxy-alpha-D-galactopyranose isomerase | dTDP-4-oxo-6-deoxy-D-glucose => dTDP-3-dehydro-6-deoxy-alpha-D-galactopyranose | cytosol | - | K20679 | -
dTDP-4-dehydro-6-deoxy-alpha-D-glucose 3,5-epimerase; | dTDP-4-oxo-6-deoxy-D-glucose => dTDP-4-dehydro-beta-L-rhamnose | cytosol | - | K01790 or K23987 | -
dTDP-4-dehydro-6-deoxy-alpha-D-glucose 3-epimerase | dTDP-4-oxo-6-deoxy-D-glucose => dTDP-4-oxo-6-deoxy-D-allose | cytosol | - | K13312 or K19855 | -
S-adenosyl-L-methionine:dTDP-4-oxo-6-deoxy-D-allose 5-C-methyltransferase | S-Adenosyl-L-methionine + dTDP-4-oxo-6-deoxy-D-allose => S-Adenosyl-L-homocysteine + dTDP-4-oxo-5-C-methyl-L-rhamnose | cytosol | - | K12710 | -
dTDP-5-dimethyl-L-lyxose:NAD+ 4-oxidoreductase | dTDP-4-oxo-5-C-methyl-L-rhamnose + NADH + H+ => dTDP-5-dimethyl-L-lyxose + NAD+ | cytosol | - | K17625 | -
R12549 | Acetyl-CoA + dTDP-3-amino-3,6-dideoxy-D-glucose => CoA + dTDP-3-acetamido-3,6-dideoxy-alpha-D-glucose | cytosol | - | K24251 | -
S-adenosyl-L-methionine:dTDP-3-amino-3,6-dideoxy-alpha-D-glucopyranose 3-N,N-dimethyltransferase | dTDP-3-amino-3,6-dideoxy-D-glucose + 2 S-Adenosyl-L-methionine => dTDP-D-mycaminose + 2 S-Adenosyl-L-homocysteine + 2 H+ | cytosol | - | K13307 | -
R12553 | UDP-2-acetamido-2,6-dideoxy-beta-L-arabino-hexos-4-ulose => UDP-2-acetamido-2,6-dideoxy-beta-L-lyxo-4-hexulose | cytosol | - | K19068 | -
R12552 | UDP-2-acetamido-2,6-dideoxy-beta-L-lyxo-4-hexulose + NADPH + H+ => UDP-2-acetamido-2,6-dideoxy-beta-L-talose + NADP+ | cytosol | - | K19068 | -
UDP-2-acetamido-2,6-dideoxy-beta-L-talose 2-epimerase | UDP-2-acetamido-2,6-dideoxy-beta-L-talose => UDP-N-acetyl-beta-L-fucosamine | cytosol | - | K24258 | -
R12584 | UDP-N-acetyl-beta-L-fucosamine => UDP-2,6-dideoxy-2-acetamidino-beta-L-galactose | cytosol | - | K24259 | -
R12561 | UDP-4-amino-4,6-dideoxy-N-acetyl-beta-L-idosamine + Acetyl-CoA => UDP-2,4-diacetamido-2,4,6-trideoxy-beta-L-idose + CoA | cytosol | - | K24281 | -
R12563 | UDP-2,4-diacetamido-2,4,6-trideoxy-beta-L-idose => UDP-2,4-diacetamido-2,4,6-trideoxy-beta-L-gulose | cytosol | - | K24282 | -
R12564 | UDP-2,4-diacetamido-2,4,6-trideoxy-beta-L-gulose + H2O => 2,4-Diacetamido-2,4,6-trideoxy-beta-L-gulose + UDP | cytosol | - | K24283 | -
R12565 | 2,4-Diacetamido-2,4,6-trideoxy-beta-L-gulose + Phosphoenolpyruvate + H2O => 5,7-Diacetamido-3,5,7,9-tetradeoxy-L-glycero-D-galacto-non-2-ulosonic acid + Orthophosphate | cytosol | - | K24284 | -
R12568 | CTP + 5,7-Diacetamido-3,5,7,9-tetradeoxy-L-glycero-D-galacto-non-2-ulosonic acid => CMP-5,7-diacetamido-3,5,7,9-tetradeoxy-L-glycero-D-galacto-non-2-ulosonic acid + Diphosphate | cytosol | - | K24285 | -
UDP-N-acetyl-alpha-D-quinovosamine:NADP+ 4-dehydrogenase | UDP-2-acetamido-4-dehydro-2,6-dideoxyglucose + NADPH + H+ => UDP-2-acetamido-2,6-dideoxy-alpha-D-glucose + NADP+ | cytosol | - | K24310 or K24311 | -
UDP-N-acetyl-alpha-D-quinovosamine:NAD+ 4-dehydrogenase | UDP-2-acetamido-4-dehydro-2,6-dideoxyglucose + NADH + H+ => UDP-2-acetamido-2,6-dideoxy-alpha-D-glucose + NAD+ | cytosol | - | K24310 | -
R13087 | UDP-2-acetamido-4-dehydro-2,6-dideoxyglucose => UDP-2-acetamido-4-amino-2,4,6-trideoxy-D-galactose | cytosol | - | K26217 | -
R12555 | UDP-2-acetamido-4-dehydro-2,6-dideoxyglucose => UDP-2-acetamido-2,6-dideoxy-alpha-D-galactose | cytosol | - | K24312 | -
acetyl-CoA:UDP-2-acetamido-3-amino-2,3-dideoxy-alpha-D-glucuronate 3-N-acetyltransferase | Acetyl-CoA + UDP-2-acetamido-3-amino-2,3-dideoxy-alpha-D-glucuronate => CoA + UDP-2,3-diacetamido-2,3-dideoxy-alpha-D-glucuronate | cytosol | - | K13018 | -
2,3-diacetamido-2,3-dideoxy-alpha-D-glucuronate 2-epimerase | UDP-2,3-diacetamido-2,3-dideoxy-alpha-D-glucuronate => UDP-2,3-diacetamido-2,3-dideoxy-alpha-D-mannuronate | cytosol | - | K13019 | -
R12586 | UDP-2,3-diacetamido-2,3-dideoxy-alpha-D-mannuronate => UDP-2,3-dideoxy-2-acetamido-3-acetamidino-alpha-D-mannuronic acid | cytosol | - | K24326 | -
S-adenosyl-L-methionine:dTDP-3-amino-2,3,6-trideoxy-4-keto-D-glucose 3-N,N-dimethyltransferase | 2 S-Adenosyl-L-methionine + dTDP-3-amino-2,3,6-trideoxy-4-keto-D-glucose => 2 S-Adenosyl-L-homocysteine + dTDP-3-N,N-dimethylamino-2,3,6-trideoxy-4-keto-D-glucose | cytosol | - | K13326 | -
dTDP-3-N,N-dimethylamino-2,3,6-trideoxy-4-keto-D-glucose 5-epimerase | dTDP-3-N,N-dimethylamino-2,3,6-trideoxy-4-keto-D-glucose => dTDP-3-N,N-dimethylamino-4-oxo-2,3,6-trideoxy-L-allose | cytosol | - | K16438 | -
R11047 | dTDP-3-N,N-dimethylamino-4-oxo-2,3,6-trideoxy-L-allose => dTDP-L-megosamine | cytosol | - | K13322 | -
rxn04476 | dTDP-3-amino-2,3,6-trideoxy-4-keto-D-glucose + S-Adenosyl-L-methionine => dTDP-3-amino-2,3,6-trideoxy-C-methyl-D-erythro-hexopyranos-4-ulose + S-Adenosyl-L-homocysteine | cytosol | - | K16437 | -
dTDP-3-amino-2,3,6-trideoxy-C-methyl-D-erythro-hexopyranos-4-ulose 5-epimerase | dTDP-3-amino-2,3,6-trideoxy-C-methyl-D-erythro-hexopyranos-4-ulose => dTDP-L-4-oxovancosamine | cytosol | - | K16438 | -
rxn04479 | dTDP-L-4-oxovancosamine => dTDP-L-vancosamine | cytosol | - | K18836 | -
rxn04478 | dTDP-L-4-oxovancosamine + NADPH + H+ => dTDP-L-epivancosamine + NADP+ | cytosol | - | K16439 | -
R11138 | dTDP-3-amino-2,3,6-trideoxy-4-keto-D-glucose => dTDP-3-amino-4-oxo-2,3,6-trideoxy-L-allose | cytosol | - | K16438 | -
R11139 | dTDP-3-amino-4-oxo-2,3,6-trideoxy-L-allose => dTDP-L-ristosamine | cytosol | - | K20085 | -
D-glucosamine 6-phosphate 4-epimerase | D-Glucosamine 6-phosphate => D-Galactosamine 6-phosphate | cytosol | - | K28125 | -
alpha-D-galactosamine 1,6-phosphomutase | D-Galactosamine 6-phosphate => alpha-D-Galactosamine 1-phosphate | cytosol | - | K28126 | -
acetyl-CoA:alpha-D-galactosamine-1-phosphate N-acetyltransferase | Acetyl-CoA + alpha-D-Galactosamine 1-phosphate => CoA + N-Acetyl-alpha-D-galactosamine 1-phosphate | cytosol | - | K23144 | -
UTP:N-acetyl-alpha-D-galactosamine-1-phosphate uridylyltransferase | UTP + N-Acetyl-alpha-D-galactosamine 1-phosphate => Diphosphate + UDP-N-acetyl-D-galactosamine | cytosol | - | K00972 or K23144 | -
rxn04703 | UDP-N-acetyl-D-galactosamine + 2 NAD+ + H2O => UDP-N-acetyl-D-galactosaminuronic acid + 2 NADH + 2 H+ | cytosol | - | K02474 | -
R13088 | UDP-N-acetyl-D-galactosaminuronic acid => UDP-2-acetamido-2-deoxy-L-altruronic acid | cytosol | - | K26218 | -
R12590 | UDP-N-acetyl-D-galactosaminuronic acid + ATP + L-Glutamine + H2O => UDP-2-acetamido-2-deoxy-alpha-D-galacturonamide + AMP + L-Glutamate + Diphosphate | cytosol | - | K24327 | -
acetyl-CoA:D-glucosamine-6-phosphate N-acetyltransferase | Acetyl-CoA + D-Glucosamine 6-phosphate => CoA + N-Acetyl-D-glucosamine 6-phosphate | cytosol | - | K00621 | -
N-acetyl-D-glucosamine 1-phosphate 1,6-phosphomutase | N-Acetyl-D-glucosamine 6-phosphate => N-Acetyl-alpha-D-glucosamine 1-phosphate | cytosol | - | K01836 | -
UTP:N-acetyl-alpha-D-glucosamine-1-phosphate uridylyltransferase | UTP + N-Acetyl-alpha-D-glucosamine 1-phosphate => Diphosphate + UDP-N-acetyl-alpha-D-glucosamine | cytosol | - | K00972 or K04042 or K11528 or K23144 | -
phosphoenolpyruvate:UDP-N-acetyl-D-glucosamine 1-carboxyvinyl-transferase | Phosphoenolpyruvate + UDP-N-acetyl-alpha-D-glucosamine => UDP-N-acetyl-3-(1-carboxyvinyl)-D-glucosamine + Orthophosphate | cytosol | - | K00790 | -
UDP-N-acetyl-alpha-D-glucosamine hydro-lyase | UDP-N-acetyl-alpha-D-glucosamine => UDP-2-acetamido-4-dehydro-2,6-dideoxyglucose + H2O | cytosol | - | K15912 or K24300 or K24336 or K28372 | -
UDP-N-acetyl-D-glucosamine 4-epimerase | UDP-N-acetyl-alpha-D-glucosamine => UDP-N-acetyl-D-galactosamine | cytosol | - | K02473 | -
UDP-N-acetyl-D-glucosamine:NAD+ 6-oxidoreductase | UDP-N-acetyl-alpha-D-glucosamine + 2 NAD+ + H2O => UDP-N-acetyl-2-amino-2-deoxy-D-glucuronate + 2 NADH + 2 H+ | cytosol | - | K02474 or K13015 or K22926 | -
UDP-N-acetyl-2-amino-2-deoxy-alpha-D-glucuronate:NAD+ 3-oxidoreductase | UDP-N-acetyl-2-amino-2-deoxy-D-glucuronate + NAD+ => UDP-2-acetamido-2-deoxy-alpha-D-ribo-hex-3-uluronate + NADH + H+ | cytosol | - | K13016 or K13020 | -
UDP-N-acetyl-D-glucosaminuronate 4-epimerase | UDP-N-acetyl-2-amino-2-deoxy-D-glucuronate => UDP-N-acetyl-D-galactosaminuronic acid | cytosol | - | K02473 or K22925 | -
UDP-N-acetyl-alpha-D-glucosaminuronate carboxy-lyase | UDP-N-acetyl-2-amino-2-deoxy-D-glucuronate => UDP-N-acetyl-alpha-D-xylosamine + CO2 | cytosol | - | K27853 | -
UDP-N-acetylglucosamine hydro-lyase (inverting; UDP-2-acetamido-2,6-dideoxy-beta-L-arabino-hexos-4-ulose-forming) | UDP-N-acetyl-alpha-D-glucosamine => UDP-2-acetamido-2,6-dideoxy-beta-L-arabino-hexos-4-ulose + H2O | cytosol | - | K15894 or K24336 | -
UDP-N-acetyl-D-glucosamine 2-epimerase | UDP-N-acetyl-alpha-D-glucosamine + H2O => N-Acetyl-D-mannosamine + UDP | cytosol | - | K08068 or K12409 or K24257 | -
ATP:N-acyl-D-mannosamine 6-phosphotransferase | ATP + N-Acetyl-D-mannosamine => ADP + N-Acetyl-D-mannosamine 6-phosphate | cytosol | - | K00885 or K12409 or K13967 | -
UDP-N-acetyl-D-glucosamine 2-epimerase | UDP-N-acetyl-alpha-D-glucosamine => UDP-N-acetyl-D-mannosamine | cytosol | - | K01791 | -
UDP-N-acetyl-alpha-D-mannosamine:NAD+ 6-oxidoreductase | UDP-N-acetyl-D-mannosamine + 2 NAD+ + H2O => UDP-N-acetyl-D-mannosaminouronate + 2 NADH + 2 H+ | cytosol | - | K02472 | -
dTDP-6-deoxy-beta-L-talose 4-epimerase | dTDP-6-deoxy-beta-L-talose => dTDP-L-rhamnose | cytosol | - | K17947 | -
dTDP-beta-L-rhamnose:NADP+ 4-oxidoreductase; | dTDP-L-rhamnose + NADP+ => dTDP-4-dehydro-beta-L-rhamnose + NADPH + H+ | cytosol | - | K00067 or K23987 | -
rxn03805 | dTDP-L-rhamnose => dTDP-L-dihydrostreptose | cytosol | - | - | -
acetyl-CoA:UDP-4-amino-4,6-dideoxy-N-acetyl-alpha-D-glucosamine N-acetyltransferase; | UDP-2-acetamido-4-amino-2,4,6-trideoxy-alpha-D-glucose + Acetyl-CoA => UDP-N,N'-diacetylbacillosamine + CoA | cytosol | - | K15913 | -
UDP-N,N'-diacetylbacillosamine hydrolase (2-epimerising) | UDP-N,N'-diacetylbacillosamine + H2O => UDP + 2,4-Diacetamido-2,4,6-trideoxy-D-mannopyranose | cytosol | - | K18429 | -
phosphoenolpyruvate:2,4-diacetamido-2,4,6-trideoxy-alpha-D-mannopyranose 1-(2-carboxy-2-oxoethyl)transferase | 2,4-Diacetamido-2,4,6-trideoxy-D-mannopyranose + Phosphoenolpyruvate + H2O => N,N'-Diacetyllegionaminate + Orthophosphate | cytosol | - | K18430 | -
CTP:N,N'-diacetyllegionaminate cytidylyltransferase | CTP + N,N'-Diacetyllegionaminate => CMP-N,N'-diacetyllegionaminate + Diphosphate | cytosol | - | K18431 | -
GDP-6-deoxy-D-talose:NADP+ 4-oxidoreductase | GDP-6-deoxy-D-talose + NADP+ => GDP-4-dehydro-6-deoxy-D-mannose + NADPH + H+ | cytosol | - | K22252 | -
GDP-6-deoxy-D-talose:NAD+ 4-oxidoreductase | GDP-6-deoxy-D-talose + NAD+ => GDP-4-dehydro-6-deoxy-D-mannose + NADH + H+ | cytosol | - | K22252 | -
ATP:D-glucosamine 6-phosphotransferase | ATP + D-Glucosamine => ADP + D-Glucosamine 6-phosphate | cytosol | - | K00844 or K18676 | -
D-glycero-beta-D-manno-heptose-7-phosphate aldose-ketose-isomerase | Sedoheptulose 7-phosphate => D-glycero-beta-D-manno-Heptose 7-phosphate | cytosol | - | K03271 | -
ATP:D-glycero-beta-D-manno-heptose 7-phosphate 1-phosphotransferase | ATP + D-glycero-beta-D-manno-Heptose 7-phosphate => ADP + D-glycero-beta-D-manno-Heptose 1,7-bisphosphate | cytosol | - | K03272 or K21344 | -
D-glycero-beta-D-manno-heptose 1,7-bisphosphate 7-phosphohydrolase | D-glycero-beta-D-manno-Heptose 1,7-bisphosphate + H2O => D-glycero-beta-D-manno-Heptose 1-phosphate + Orthophosphate | cytosol | - | K03273 | -
ATP:D-glycero-beta-D-manno-heptose 1-phosphate adenylyltransferase | ATP + D-glycero-beta-D-manno-Heptose 1-phosphate => Diphosphate + ADP-D-glycero-beta-D-manno-heptose | cytosol | - | K03272 or K21345 | -
ADP-D-glycero-D-manno-heptose 6-epimerase | ADP-D-glycero-beta-D-manno-heptose => ADP-L-glycero-beta-D-manno-heptose | cytosol | - | K03274 | -
phosphoenolpyruvate:D-arabinose-5-phosphate C-(1-carboxyvinyl)transferase (phosphate-hydrolysing, 2-carboxy-2-oxoethyl-forming); | 3-Deoxy-D-manno-octulosonate 8-phosphate + Orthophosphate => Phosphoenolpyruvate + D-Arabinose 5-phosphate + H2O | cytosol | - | K01627 | -
phosphoenolpyruvate:2,4-bis(acetylamino)-2,4,6-trideoxy-beta-L-altropyranose transferase (phosphate-hydrolysing, 2,7-acetylamino-transfering, 2-carboxy-2-oxoethyl-forming) | 2,4-Bis(acetamido)-2,4,6-trideoxy-beta-L-altropyranose + Phosphoenolpyruvate + H2O => Pseudaminic acid + Orthophosphate | cytosol | - | K15898 | -
CTP:pseudaminate cytidylyltransferase | Pseudaminic acid + CTP => CMP-pseudaminic acid + Diphosphate | cytosol | - | K15899 | -
phosphoenolpyruvate:D-mannose-6-phosphate 1-(2-carboxy-2-oxoethyl)transferase | Phosphoenolpyruvate + D-Mannose 6-phosphate + H2O => 3-Deoxy-D-glycero-D-galacto-non-2-ulopyranosonate 9-phosphate + Orthophosphate | cytosol | - | K05304 or K21279 | -
3-deoxy-D-glycero-D-galacto-non-2-ulopyranosonate-9-phosphate 9-phosphohydrolase | 3-Deoxy-D-glycero-D-galacto-non-2-ulopyranosonate 9-phosphate + H2O => 3-Deoxy-D-glycero-D-galacto-non-2-ulopyranosonate + Orthophosphate | cytosol | - | K21055 | -
CTP:3-deoxy-D-glycero-D-galacto-non-2-ulopyranosonate cytidylyltransferase | CTP + 3-Deoxy-D-glycero-D-galacto-non-2-ulopyranosonate => Diphosphate + CMP-3-deoxy-D-glycero-D-galacto-non-2-ulopyranosonate | cytosol | - | K21749 or K21750 | -
D-arabinose-5-phosphate aldose-ketose-isomerase | D-Arabinose 5-phosphate => D-Ribulose 5-phosphate | cytosol | - | K02467 or K06041 | -
GDP-6-deoxy-D-mannose:NADP+ 4-oxidoreductase | GDP-6-deoxy-D-mannose + NADP+ => GDP-4-dehydro-6-deoxy-D-mannose + NADPH + H+ | cytosol | - | K15856 | -
ATP:alpha-D-glucose 6-phosphotransferase | ATP + alpha-D-Glucose => ADP + alpha-D-Glucose 6-phosphate | cytosol | - | K00844 or K00845 or K12407 or K25026 | -
alpha-D-glucose-6-phosphate aldose-ketose-isomerase | alpha-D-Glucose 6-phosphate => D-Fructose 6-phosphate | cytosol | - | K01810 or K06859 or K13810 or K15916 | -
ATP:alpha-D-galactose 1-phosphotransferase | ATP + alpha-D-Galactose => ADP + alpha-D-Galactose 1-phosphate | cytosol | - | K00849 | -
UDP-glucose:alpha-D-galactose-1-phosphate uridylyltransferase | UDP-glucose + alpha-D-Galactose 1-phosphate => D-Glucose 1-phosphate + UDP-alpha-D-galactose | cytosol | - | K00965 | -
UDP-alpha-D-galactose:NAD+ 6-oxidoreductase | UDP-alpha-D-galactose + 2 NAD+ + H2O => UDP-D-galacturonate + 2 NADH + 2 H+ | cytosol | - | - | -
UTP:1-phospho-alpha-D-galacturonate uridylyltransferase; | UDP-D-galacturonate + Diphosphate => 1-Phospho-alpha-D-galacturonate + UTP | cytosol | - | - | -
UTP:beta-L-arabinose-1-phosphate uridylyltransferase | UTP + beta-L-Arabinose 1-phosphate => Diphosphate + UDP-L-arabinose | cytosol | - | K12447 | -
UDP-L-arabinopyranose furanomutase | UDP-L-arabinose => UDP-L-arabinofuranose | cytosol | - | K01854 or K13379 | -
UDP-L-arabinose 4-epimerase | UDP-L-arabinose => UDP-D-xylose | cytosol | - | K12448 | -
UTP:alpha-D-glucose-1-phosphate uridylyltransferase | UTP + D-Glucose 1-phosphate => Diphosphate + UDP-glucose | cytosol | - | K00963 or K12447 or K22920 or K28660 | -
UDP-glucose:NAD+ 3-oxidoreductase | UDP-glucose + NAD+ => UDP-3-ketoglucose + NADH + H+ | cytosol | - | K16015 or K20571 | -
UDP-6-sulfo-6-deoxyglucose sulfohydrolase | UDP-glucose + Sulfite => UDP-6-sulfoquinovose + H2O | cytosol | - | K06118 | -
UDP-glucose:NAD+ 6-oxidoreductase | UDP-glucose + H2O + 2 NAD+ => UDP-glucuronate + 2 NADH + 2 H+ | cytosol | - | K00012 | -
UDP-D-glucuronate carboxy-lyase (UDP-D-apiose-forming) | UDP-glucuronate => UDP-apiose + CO2 | cytosol | - | K12449 | -
UDP-D-glucuronate carboxy-lyase (UDP-D-xylose-forming) | UDP-glucuronate => UDP-D-xylose + CO2 | cytosol | - | K08678 or K12449 | -
UDP-glucuronate 4-epimerase | UDP-glucuronate => UDP-D-galacturonate | cytosol | - | K08679 | -
rxn07473 | UDP-glucuronate + NAD+ => UDP-L-Ara4O + CO2 + NADH + H+ | cytosol | - | K10011 | -
UDP-glucose 4-epimerase; | UDP-glucose => UDP-alpha-D-galactose | cytosol | - | K01784 or K17716 | -
UDP-alpha-D-galactopyranose furanomutase | UDP-alpha-D-galactose => UDP-alpha-D-galactofuranose | cytosol | - | K01854 or K28214 | -
UDP-glucose 4,6-hydro-lyase (UDP-4-dehydro-6-deoxy-D-glucose-forming) | UDP-glucose => UDP-4-dehydro-6-deoxy-D-glucose + H2O | cytosol | - | K12450 | -
UDP-4-dehydro-6-deoxy-glucose 3,5-epimerase | UDP-4-dehydro-6-deoxy-D-glucose => UDP-4-keto-rhamnose | cytosol | - | K12451 | -
UDP-L-rhamnose:NADP+ 4-oxidoreductase | UDP-4-keto-rhamnose + NADPH + H+ => UDP-L-rhamnose + NADP+ | cytosol | - | K12451 | -
UTP:1-phospho-alpha-D-glucuronate uridylyltransferase | UTP + D-Glucuronate 1-phosphate => Diphosphate + UDP-glucuronate | cytosol | - | K12447 | -
UTP:N-acetyl-alpha-D-muramate-1-phosphate uridylyltransferase | N-Acetylmuramic acid alpha-1-phosphate + UTP => UDP-N-acetylmuramate + Diphosphate | cytosol | - | K00992 | -
UDP-N-acetylmuramate:NADP+ oxidoreductase | UDP-N-acetylmuramate + NADP+ => UDP-N-acetyl-3-(1-carboxyvinyl)-D-glucosamine + NADPH + H+ | cytosol | - | K00075 | -
UDP-N-acetylmuramate:NADP+ oxidoreductase | UDP-N-acetylmuramate + NAD+ => UDP-N-acetyl-3-(1-carboxyvinyl)-D-glucosamine + NADH + H+ | cytosol | - | K00075 | -
CTP:alpha-D-glucose-1-phosphate cytidylyltransferase | CTP + D-Glucose 1-phosphate => Diphosphate + CDP-glucose | cytosol | - | K00978 | -
CDPglucose 4,6-hydro-lyase | CDP-glucose => CDP-4-dehydro-6-deoxy-D-glucose + H2O | cytosol | - | K01709 | -
alpha-D-glucose 1-phosphate 1,6-phosphomutase | D-Glucose 1-phosphate => alpha-D-Glucose 6-phosphate | cytosol | - | K01835 or K15778 or K15779 | -
GTP:alpha-D-glucose-1-phosphate guanylyltransferase | GTP + D-Glucose 1-phosphate => Diphosphate + GDP-glucose | cytosol | - | - | -
dTTP:alpha-D-glucose-1-phosphate thymidylyltransferase | dTTP + D-Glucose 1-phosphate => Diphosphate + dTDP-glucose | cytosol | - | K00973 or K23144 | -
dTDPglucose 4,6-hydro-lyase | dTDP-glucose => dTDP-4-oxo-6-deoxy-D-glucose + H2O | cytosol | - | K01710 | -
ATP:alpha-D-glucose-1-phosphate adenylyltransferase | ATP + D-Glucose 1-phosphate => Diphosphate + ADP-glucose | cytosol | - | K00975 | -
dTDP-6-deoxy-L-talose:NADP+ 4-oxidoreductase | dTDP-6-deoxy-beta-L-talose + NADP+ => dTDP-4-dehydro-beta-L-rhamnose + NADPH + H+ | cytosol | - | K19652 | -
ATP:L-fucose 1-phosphotransferase | ATP + L-Fucose => ADP + L-Fucose 1-phosphate | cytosol | - | K05305 or K25314 or K25315 | -
GTP:beta-L-fucose-1-phosphate guanylyltransferase | GTP + L-Fucose 1-phosphate => Diphosphate + GDP-L-fucose | cytosol | - | K00976 or K25314 or K25315 | -
GDP-L-fucose:NADP+ 4-oxidoreductase (3,5-epimerizing) | GDP-L-fucose + NADP+ => GDP-4-dehydro-6-deoxy-D-mannose + NADPH + H+ | cytosol | - | K02377 | -
N-acetylneuraminate 9-phosphate phosphohydrolase | N-Acetylneuraminate 9-phosphate + H2O => N-Acetylneuraminate + Orthophosphate | cytosol | - | K01097 | -
phosphoenolpyruvate:N-acetyl-D-mannosamine C-(1-carboxyvinyl)transferase (phosphate-hydrolysing, 2-carboxy-2-oxoethyl-forming) | N-Acetylneuraminate + Orthophosphate => N-Acetyl-D-mannosamine + Phosphoenolpyruvate + H2O | cytosol | - | K01654 | -
CTP:N-acetylneuraminate cytidylyltransferase | CTP + N-Acetylneuraminate => Diphosphate + CMP-N-acetylneuraminate | cytosol | - | K00983 or K21749 | -
CMP-N-acetylneuraminate,ferrocytochrome-b5:oxygen oxidoreductase (N-acetyl-hydroxylating) | CMP-N-acetylneuraminate + 2 Ferrocytochrome b5 + Oxygen + 2 H+ => CMP-N-glycoloylneuraminate + 2 Ferricytochrome b5 + H2O | cytosol | - | K08080 | -
ATP:N-acetyl-D-glucosamine 1-phosphotransferase | N-Acetyl-D-glucosamine + ATP => N-Acetyl-alpha-D-glucosamine 1-phosphate + ADP | cytosol | - | K07102 | -
acetyl-CoA:UDP-4-amino-4,6-dideoxy-N-acetyl-beta-L-altrosamine 4-N-acetyltransferase | UDP-4-amino-4,6-dideoxy-N-acetyl-beta-L-altrosamine + Acetyl-CoA => UDP-2,4-bis(acetamido)-2,4,6-trideoxy-beta-L-altropyranose + CoA | cytosol | - | K15896 | -
UDP-2,4-bis(acetamido)-2,4,6-trideoxy-beta-L-altropyranose hydrolase | UDP-2,4-bis(acetamido)-2,4,6-trideoxy-beta-L-altropyranose + H2O => 2,4-Bis(acetamido)-2,4,6-trideoxy-beta-L-altropyranose + UDP | cytosol | - | K15897 | -
acetyl-CoA:dTDP-4-amino-4,6-dideoxy-alpha-D-glucose N-acetyltransferase | Acetyl-CoA + dTDP-4-amino-4,6-dideoxy-D-glucose => CoA + dTDP-4-acetamido-4,6-dideoxy-D-glucose | cytosol | - | K21379 | -
ATP:D-mannose 6-phosphotransferase | ATP + D-Mannose => ADP + D-Mannose 6-phosphate | cytosol | - | K00844 | -
D-mannose 6-phosphate 1,6-phosphomutase | D-Mannose 6-phosphate => D-Mannose 1-phosphate | cytosol | - | K01840 or K15778 or K16881 or K17497 | -
GTP:alpha-D-mannose-1-phosphate guanylyltransferase | GTP + D-Mannose 1-phosphate => Diphosphate + GDP-mannose | cytosol | - | K00966 or K00971 or K16011 or K16881 | -
GDP-D-mannose:NAD+ 6-oxidoreductase | GDP-mannose + H2O + 2 NAD+ => GDP-D-mannuronate + 2 NADH + 2 H+ | cytosol | - | K00066 | -
GDP-mannose 3,5-epimerase | GDP-mannose => GDP-L-galactose | cytosol | - | K10046 | -
GDP-mannose 5-epimerase | GDP-mannose => GDP-L-gulose | cytosol | - | K10046 | -
GDP-alpha-D-mannose 4,6-hydro-lyase (GDP-4-dehydro-alpha-D-rhamnose-forming); | GDP-mannose => GDP-4-dehydro-6-deoxy-D-mannose + H2O | cytosol | - | K01711 | -
D-mannose-6-phosphate aldose-ketose-isomerase | D-Mannose 6-phosphate => D-Fructose 6-phosphate | cytosol | - | K01809 or K15916 or K16011 or K28465 | -
acetyl-CoA:D-glucosamine-1-phosphate N-acetyltransferase | Acetyl-CoA + alpha-D-Glucosamine 1-phosphate => CoA + N-Acetyl-alpha-D-glucosamine 1-phosphate | cytosol | - | K04042 or K23144 or K28192 | -
CDP-3,6-dideoxy-D-glucose 2-epimerase | CDP-3,6-dideoxy-D-glucose => CDP-3,6-dideoxy-D-mannose | cytosol | - | K12454 | -
ATP:1,6-anhydro-N-acetyl-beta-muramate 6-phosphotransferase | ATP + 1,6-Anhydro-N-acetyl-beta-muramate + H2O => ADP + N-Acetylmuramic acid 6-phosphate | cytosol | - | K09001 | -
N-acetyl-D-muramate 6-phosphate phosphohydrolase | N-Acetylmuramic acid 6-phosphate + H2O => N-Acetylmuramate + Orthophosphate | cytosol | - | K22292 | -
ATP:N-acetyl-D-muramate 1-phosphotransferase | N-Acetylmuramate + ATP => N-Acetylmuramic acid alpha-1-phosphate + ADP | cytosol | - | K07102 | -
acetyl-CoA:dTDP-4-amino-4,6-dideoxy-alpha-D-galactose N-acetyltransferase | Acetyl-CoA + dTDP-4-amino-4,6-dideoxy-D-galactose => CoA + dTDP-4-acetamido-4,6-dideoxy-alpha-D-galactose | cytosol | - | K16704 | -
phosphoenolpyruvate:N-acetyl-D-mannosamine-6-phosphate C-(1-carboxyvinyl)transferase (phosphate-hydrolysing, 2-carboxy-2-oxoethyl-forming); | N-Acetylneuraminate 9-phosphate + Orthophosphate => N-Acetyl-D-mannosamine 6-phosphate + Phosphoenolpyruvate + H2O | cytosol | - | K01654 or K05304 | -
D-glycero-alpha-D-manno-heptose 7-phosphate aldose-ketose-isomerase | Sedoheptulose 7-phosphate => D-glycero-alpha-D-manno-Heptose 7-phosphate | cytosol | - | K03271 | -
ATP:D-glycero-alpha-D-manno-heptose 7-phosphate 1-phosphotransferase | D-glycero-alpha-D-manno-Heptose 7-phosphate + ATP => D-glycero-alpha-D-manno-Heptose 1,7-bisphosphate + ADP | cytosol | - | K07031 | -
D-glycero-alpha-D-manno-heptose 1,7-bisphosphate 7-phosphohydrolase | D-glycero-alpha-D-manno-Heptose 1,7-bisphosphate + H2O => D-glycero-alpha-D-manno-Heptose 1-phosphate + Orthophosphate | cytosol | - | K03273 | -
GTP:D-glycero-alpha-D-manno-heptose 1-phosphate guanylyltransferase | D-glycero-alpha-D-manno-Heptose 1-phosphate + GTP => GDP-D-glycero-alpha-D-manno-heptose + Diphosphate | cytosol | - | K15669 | -
ATP:D-arabinose 1-phosphotransferase | ATP + D-Arabinose => ADP + alpha-D-Arabinopyranose 1-phosphate | cytosol | - | K25315 | -
GTP:alpha-D-arabinopyranose-1-phosphate guanylyltransferase | GTP + alpha-D-Arabinopyranose 1-phosphate => Diphosphate + GDP-D-arabinopyranose | cytosol | - | K25315 | -
acetyl-CoA:dTDP-3-amino-3,6-dideoxy-alpha-D-galactopyranose 3-N-acetyltransferase | Acetyl-CoA + dTDP-3-amino-3,6-dideoxy-alpha-D-galactopyranose => CoA + dTDP-3-acetamido-3,6-dideoxy-alpha-D-galactopyranose | cytosol | - | K20681 | -
dTDP-6-deoxy-alpha-D-allose:NADP+ oxidoreductase | dTDP-6-deoxy-D-allose + NADP+ => dTDP-4-oxo-6-deoxy-D-allose + NADPH + H+ | cytosol | - | K13313 | -
ATP:L-arabinose 1-phosphotransferase | ATP + L-Arabinose => ADP + beta-L-Arabinose 1-phosphate | cytosol | - | K12446 | -
ATP:D-galacturonate 1-phosphotransferase | ATP + D-Galacturonate => ADP + 1-Phospho-alpha-D-galacturonate | cytosol | - | K18677 | -
ATP:N-acetyl-D-glucosamine 6-phosphotransferase | ATP + N-Acetyl-D-glucosamine => ADP + N-Acetyl-D-glucosamine 6-phosphate | cytosol | - | K00884 or K28207 or K28208 | -
dTDP-4-keto-6-deoxyglucose reductase | dTDP-D-fucose + NADP+ => dTDP-4-oxo-6-deoxy-D-glucose + NADPH + H+ | cytosol | - | K13306 | -
ATP:N-acetyl-D-galactosamine 1-phosphotransferase | N-Acetyl-D-galactosamine + ATP => N-Acetyl-alpha-D-galactosamine 1-phosphate + ADP | cytosol | - | K18674 | -
GDP-beta-L-colitose:NADP+ 4-oxidoreductase (5-epimerizing) | GDP-beta-L-colitose + NADP+ => GDP-4-dehydro-3,6-dideoxy-alpha-D-mannose + NADPH + H+ | cytosol | - | K21130 | -
dTDP-6-deoxy-alpha-D-allose:NAD+ oxidoreductase | dTDP-6-deoxy-D-allose + NAD+ => dTDP-4-oxo-6-deoxy-D-allose + NADH + H+ | cytosol | - | K13313 | -
dTDP-6-deoxy-beta-L-talose:NAD+ 4-oxidoreductase | dTDP-6-deoxy-beta-L-talose + NAD+ => dTDP-4-dehydro-beta-L-rhamnose + NADH + H+ | cytosol | - | K19180 or K19652 | -
GDP-6-deoxy-D-mannose:NAD+ 4-oxidoreductase | GDP-6-deoxy-D-mannose + NAD+ => GDP-4-dehydro-6-deoxy-D-mannose + NADH + H+ | cytosol | - | K15856 | -
S-adenosyl-L-methionine:dTDP-3-amino-3,6-dideoxy-alpha-D-galactopyranose 3-N,N-dimethyltransferase | dTDP-3-amino-3,6-dideoxy-alpha-D-galactopyranose + 2 S-Adenosyl-L-methionine => dTDP-3-dimethylamino-3,6-dideoxy-alpha-D-galactopyranose + 2 S-Adenosyl-L-homocysteine | cytosol | - | K20682 | -
dTDP-4-amino-4,6-dideoxy-D-glucose ammonia-lyase (dTDP-3-oxo-4,6-dideoxy-D-glucose-forming) | dTDP-4-amino-4,6-dideoxy-D-glucose + S-Adenosyl-L-methionine + Reduced acceptor => dTDP-3-oxo-4,6-dideoxy-D-glucose + Ammonia + L-Methionine + 5'-Deoxyadenosine + Acceptor | cytosol | - | K13309 | -
myo-inositol:oxygen oxidoreductase | myo-Inositol + Oxygen => D-Glucuronate + H2O | cytosol | - | K00469 | -
ATP:D-glucuronate 1-phosphotransferase | ATP + D-Glucuronate => ADP + D-Glucuronate 1-phosphate | cytosol | - | K16190 | -
10-formyltetrahydrofolate:GDP-alpha-D-perosamine N-formyltransferase | 10-Formyltetrahydrofolate + GDP-4-amino-4,6-dideoxy-alpha-D-mannose => Tetrahydrofolate + GDP-N-formyl-alpha-D-perosamine | cytosol | - | K00607 | -
D-glucosamine 1-phosphate 1,6-phosphomutase; | alpha-D-Glucosamine 1-phosphate => D-Glucosamine 6-phosphate | cytosol | - | K03431 or K28126 | -
GDP-beta-L-colitose:NAD+ 4-oxidoreductase (5-epimerizing) | GDP-beta-L-colitose + NAD+ => GDP-4-dehydro-3,6-dideoxy-alpha-D-mannose + NADH + H+ | cytosol | - | K21130 | -
CDP-alpha-D-paratose:NADP+ 4-oxidoreductase | CDP-3,6-dideoxy-D-glucose + NADP+ => CDP-4-dehydro-3,6-dideoxy-D-glucose + NADPH + H+ | cytosol | - | K12453 | -
CDP-4-dehydro-3,6-dideoxy-D-glucose:NADP+ 3-oxydoreductase | CDP-4-dehydro-3,6-dideoxy-D-glucose + NADP+ + H2O => CDP-4-dehydro-6-deoxy-D-glucose + NADPH + H+ | cytosol | - | K00523 or K12452 | -
CDP-abequose:NADP+ 4-oxidoreductase | CDP-4-dehydro-3,6-dideoxy-D-glucose + NADPH + H+ => CDP-abequose + NADP+ | cytosol | - | K12455 or K19632 | -
CDP-4-dehydro-3,6-dideoxy-D-glucose:NAD+ 3-oxydoreductase | CDP-4-dehydro-3,6-dideoxy-D-glucose + NAD+ + H2O => CDP-4-dehydro-6-deoxy-D-glucose + NADH + H+ | cytosol | - | K00523 or K12452 | -
CDP-4-dehydro-3,6-dideoxy-D-glucose 5-epimerase; | CDP-4-dehydro-3,6-dideoxy-D-glucose => CDP-4-dehydro-3,6-dideoxy-D-glucose epimer | cytosol | - | K15857 | -
CDP-ascarylose:NAD+ 4-oxidoreductase | CDP-4-dehydro-3,6-dideoxy-D-glucose epimer + NADH + H+ => CDP-ascarylose + NAD+ | cytosol | - | K15858 | -
CDP-ascarylose:NADP+ 4-oxidoreductase | CDP-4-dehydro-3,6-dideoxy-D-glucose epimer + NADPH + H+ => CDP-ascarylose + NADP+ | cytosol | - | K15858 | -
3-deoxy-D-manno-octulosonate-8-phosphate 8-phosphohydrolase | 3-Deoxy-D-manno-octulosonate 8-phosphate + H2O => 3-Deoxy-D-manno-octulosonate + Orthophosphate | cytosol | - | K03270 | -
CTP:3-deoxy-D-manno-octulosonate cytidylyltransferase | CTP + 3-Deoxy-D-manno-octulosonate => Diphosphate + CMP-3-deoxy-D-manno-octulosonate | cytosol | - | K00979 | -
polyphosphate:D-glucose 6-phosphotransferase | Polyphosphate + alpha-D-Glucose => Polyphosphate + alpha-D-Glucose 6-phosphate | cytosol | - | K00886 | -